AGORA2 Escherichia coli KTE150: Pentose phosphate pathway
Organism: Escherichia coli KTE150
32 reactions and 53 genes.

- 5-Dehydro-D-gluconate + H+ + NADPH <-> D-gluconate + NADP+ in the cytosol. 5-dehydro-D-gluconate reductase (EC 1.1.1.69), encoded by WK9_RS01000 or WP_001523839.1. MetaNetX MNXR7181.
- D-gluconate -> 2-Dehydro-3-deoxy-D-gluconate + H2O in the cytosol. Gluconate dehydratase (EC 4.2.1.39), encoded by WP_001525733.1. MetaNetX MNXR7637.
- ATP + D-gluconate -> 6-Phospho-D-gluconate + ADP + H+ in the cytosol. gluconokinase (EC 2.7.1.12), encoded by (WP_000108320.1 or WK9_RS05530 or WK9_RS00990) or (WP_000108320.1 or WK9_RS05530 or WK9_RS00990). Rhea 19436; KEGG R01737; MetaNetX MNXR100390.
- 6-Phospho-D-gluconate -> 2-Dehydro-3-deoxy-D-gluconate 6-phosphate + H2O in the cytosol. 6-phosphogluconate dehydratase (EC 4.2.1.12), encoded by 1169392.3.1986_2.peg. MetaNetX MNXR1874.
- 2-Dehydro-3-deoxy-D-gluconate 6-phosphate -> Glyceraldehyde 3-phosphate + Pyruvate in the cytosol. 2-dehydro-3-deoxy-phosphogluconate aldolase (EC 4.1.2.14), no gene assigned.
- 2-deoxy-D-ribose 5-phosphate(2-) <-> Acetaldehyde + Glyceraldehyde 3-phosphate in the cytosol. 2-Deoxy-D-ribose-5-phosphate acetaldehyde-lyase (EC 4.1.2.4), encoded by WK9_RS22795. MetaNetX MNXR50871.
- Glyceraldehyde 3-phosphate + Sedoheptulose 7-phosphate <-> D-Erythrose 4-phosphate + D-Fructose 6-phosphate in the cytosol. Transaldolase (EC 2.2.1.2), encoded by 1169392.3.2623_41.peg or 1169392.3.43_41.peg or 1169392.3.983_41.peg. KEGG R01827; MetaNetX MNXR104715.
- Sedoheptulose 1,7-bisphosphate <-> Dihydroxyacetone phosphate + D-Erythrose 4-phosphate in the cytosol. Sedoheptulose 1,7-bisphosphate D-glyceraldehyde-3-phosphate-lyase (EC 4.1.2.13), encoded by WK9_RS08195 or WK9_RS12090 or WP_000440772.1. MetaNetX MNXR2186.
- D-Erythrose 4-phosphate + D-xylulose 5-phosphate(2-) <-> D-Fructose 6-phosphate + Glyceraldehyde 3-phosphate in the cytosol. Transketolase (EC 2.2.1.1), encoded by 1169392.3.2624_42.peg or 1169392.3.3093_42.peg or 1169392.3.4087_42.peg. KEGG R01830; MetaNetX MNXR104869.
- H+ + Thiamine diphosphate + D-xylulose 5-phosphate(2-) <-> alpha,beta-Dihydroxyethyl-ThDP + Glyceraldehyde 3-phosphate in the cytosol. D-xylulose-5-phosphate:thiamin diphosphate glycolaldehydetransferase, encoded by WP_000006816.1.
- alpha-D-Ribose 5-phosphate + D-xylulose 5-phosphate(2-) <-> Glyceraldehyde 3-phosphate + Sedoheptulose 7-phosphate in the cytosol. Transketolase (EC 2.2.1.1), encoded by 1169392.3.2624_42.peg or 1169392.3.3093_42.peg or 1169392.3.4087_42.peg. MetaNetX MNXR104868.
- ATP + Sedoheptulose 7-phosphate -> ADP + H+ + Sedoheptulose 1,7-bisphosphate in the cytosol. ATPSedoheptulose 7-phosphate 1-phosphotransferase (EC 2.7.1.11), encoded by WK9_RS02890. MetaNetX MNXR4174.
- 6-Phospho-D-gluconate + NADP+ -> CO2 + NADPH + D-ribulose 5-phosphate(2-) in the cytosol. Phosphogluconate Dehydrogenase (EC 1.1.1.351, 1.1.1.44), encoded by 1169392.3.2213_18.peg. Rhea 10119; KEGG R01528; MetaNetX MNXR100389.
- D-ribulose 5-phosphate(2-) <-> D-xylulose 5-phosphate(2-) in the cytosol. Ribulose 5-Phosphate 3-Epimerase (EC 5.1.3.1), encoded by (WK9_RS12665 or WP_000816280.1 or WP_001524948.1 or WK9_RS05795) or (WK9_RS12350 or WP_001100804.1). KEGG R01529; MetaNetX MNXR104083.
- alpha-D-Ribose 5-phosphate <-> D-ribulose 5-phosphate(2-) in the cytosol. Ribose-5-Phosphate Isomerase (EC 5.3.1.6), encoded by 1169392.3.2160_40.peg. MetaNetX MNXR104084.
- ATP + 2-deoxy-D-ribose -> 2-deoxy-D-ribose 5-phosphate(2-) + ADP + H+ in the cytosol. Deoxyribokinase (EC 2.7.1.15), encoded by WK9_RS03765 or WP_001490644.1 or WK9_RS22370 or WP_000621625.1 or WP_000285500.1. Rhea 30874; KEGG R02750; MetaNetX MNXR97781.
- 2-Deoxy-D-ribose 1-phosphate <-> 2-deoxy-D-ribose 5-phosphate(2-) in the cytosol. 2-Deoxy-D-Ribose 1-Phosphate 1, 5-Phosphomutase Ec:5.4.2.7, encoded by (WP_000816460.1 or WK9_RS22785 or WP_000090646.1) or WK9_RS01620. MetaNetX MNXR4396.
- D-Glucose 6-phosphate + NADP+ -> 6-phospho-D-glucono-1,5-lactone + H+ + NADPH in the cytosol. glucose 6-phosphate dehydrogenase, encoded by WP_000301727.1 or WK9_RS13505.
- 6-phospho-D-glucono-1,5-lactone + H2O -> 6-Phospho-D-gluconate + H+ in the cytosol. 6-Phosphogluconolactonase (EC 3.1.1.31), encoded by 1169392.3.923_32.peg. Rhea 12559; KEGG R02035; MetaNetX MNXR102539.
- D-glucose [periplasm] + H2O [periplasm] + Ubiquinone-8 [cytosol] -> D-gluconate [periplasm] + H+ [periplasm] + Ubiquinol-8 [cytosol]. Glucose dehydrogenase (ubiquinone-8 as acceptor), periplasmatic, no gene assigned.
- D-glucose + Ubiquinone-8 -> Gluconolactone + Ubiquinol-8 in the cytosol. D-glucose:ubiquinone oxidoreductase, encoded by WP_001523987.1.
- beta D-glucose + Menaquinone 8 <-> Gluconolactone + Menaquinol 8 in the cytosol. beta-D-Glucose:quinone 1-oxoreductase (menaquinone), encoded by 1169392.3.170_17.peg.
- beta D-glucose + Ubiquinone-8 -> Gluconolactone + Ubiquinol-8 in the cytosol. beta-D-Glucose:quinone 1-oxoreductase (ubiquinone), irreversible, encoded by 1169392.3.170_17.peg.
- Sedoheptulose + ATP <-> Sedoheptulose 1-phosphate + ADP + H+ in the cytosol. ATP:Sedoheptulose 1-Phosphotransferase (EC 2.7.1.3), encoded by WK9_RS02595. KEGG R03819.
- 5-Dehydro-D-gluconate + H+ + NADH <-> L-Idonate + NAD+ in the cytosol. L-idonate 5-dehydrogenase (EC 1.1.1.264), encoded by (WP_001523837.1 or WK9_RS00995) or (WK9_RS00995 or WP_001523837.1). MetaNetX MNXR21918.
- 5-Dehydro-D-gluconate + H+ + NADPH -> L-Idonate + NADP+ in the cytosol. L-indonate 5-dehydrogenase (NADP) (EC 1.1.1.264), encoded by (WP_001523837.1 or WK9_RS00995) or (WK9_RS00995 or WP_001523837.1). MetaNetX MNXR6719.
- alpha-D-Ribose 1-phosphate <-> alpha-D-Ribose 5-phosphate in the cytosol. Phosphopentomutase (EC 5.4.2.-, 5.4.2.2, 5.4.2.7), encoded by (WP_000090646.1 or WP_000816460.1 or WK9_RS22785) or (WK9_RS15760 or WP_000775772.1) or WK9_RS01620. MetaNetX MNXR103115.
- ATP + alpha-D-Ribose 5-phosphate <-> AMP + H+ + 5-Phospho-alpha-D-ribose 1-diphosphate in the cytosol. Phosphoribosylpyrophosphate Synthetase (EC 2.7.6.1), encoded by WK9_RS16320 or WP_001298109.1. MetaNetX MNXR103215.
- ATP + D-ribose -> ADP + H+ + alpha-D-Ribose 5-phosphate in the cytosol. Ribokinase (EC 2.7.1.15), encoded by WK9_RS03765 or WP_001490644.1 or WK9_RS22370 or WP_000621625.1 or WP_000285500.1. MetaNetX MNXR103431.
- ATP + D-ribulose -> ADP + H+ + D-ribulose 5-phosphate(2-) in the cytosol. D-Ribulokinase (EC 2.7.1.47), encoded by (WP_001523939.1 or WK9_RS22380) or (WK9_RS12055 or WP_001525017.1).
- ATP + L-Ribulose -> ADP + H+ + L-Ribulose 5-phosphate in the cytosol. L-ribulokinase (L-ribulose) (EC 2.7.1.16), encoded by WP_001523939.1 or WK9_RS22380. MetaNetX MNXR5448.
- ATP + D-xylulose -> ADP + H+ + D-xylulose 5-phosphate(2-) in the cytosol. Xylulokinase (EC 2.7.1.17), encoded by WK9_RS04845. KEGG R01639; MetaNetX MNXR105255.